Drug metabolism in Enterococcus faecium UAA909
Subsystem of AGORA2 Enterococcus faecium UAA909, a genome-scale metabolic model of Enterococcus faecium UAA909, version 2.01. It holds 4 reactions and 2 genes.

1. Chloramphenicol Microbiota nitroreduction (CAP_NR)
   Chloramphenicol + proton + Nicotinamide adenine dinucleotide phosphate - reduced ⇌ Water + Nicotinamide adenine dinucleotide phosphate + Nitrosochloramphenicol  (cytosol)
   Genes: 1157476.3.2676.peg

2. Clonazepam Microbiota nitroreduction (CZP_NR)
   Clonazepam + 3 proton + 3 Nicotinamide adenine dinucleotide phosphate - reduced ⇌ 7-Aminoclonazepam + 2 Water + 3 Nicotinamide adenine dinucleotide phosphate  (cytosol)
   Genes: 1157476.3.2676.peg

3. Cytidine Deaminase (Gemcitabine) (DFDCYTDD)
   Gemcitabine + Water + proton → 2,2-Difluorodeoxyuridine + Ammonium  (cytosol)
   Genes: 1157476.3.58.peg

4. Nitrazepam Microbiota nitroreduction (NZP_NR)
   3 proton + 3 Nicotinamide adenine dinucleotide phosphate - reduced + Nitrazepam, Benzalin, Neozepam ⇌ 7-Amino Nitrozepam + 2 Water + 3 Nicotinamide adenine dinucleotide phosphate  (cytosol)
   Genes: 1157476.3.2676.peg